Cell Wall/Membrane/Envelope Metabolism in an organism or community that the file does not name
Subsystem of SRR9275227.asm1 (Gibbons-Lab/2021_microbiome_course_data), a genome-scale metabolic model of an organism or community that the file does not name. It holds 3 reactions and 2 genes.
The model file names no subsystems; reactions are grouped by the subsystem or pathway that their identifiers have in BiGG, VMH, KEGG or MetaCyc, so a group may be only a fragment of its pathway.

1. UDP-N-acetylglucosamine diphosphorylase
   N-Acetyl-D-glucosamine 1-phosphate + UTP + H+ → Diphosphate + UDP-N-acetyl-D-glucosamine  (cytosol)
   Genes: k141_38_11

2. UDP-N-acetylglucosamine 1-carboxyvinyltransferase
   Phosphoenolpyruvate + UDP-N-acetyl-D-glucosamine → Phosphate + UDP-N-acetyl-3-O-(1-carboxyvinyl)-D-glucosamine  (cytosol)
   Genes: k141_13_21

3. UDP-N-acetylglucosamine-N-acetylmuramyl-(pentapeptide)pyrophosphoryl-undecaprenol N-acetylglucosamine transferase
   Undecaprenyl-diphospho-N-acetylmuramoyl-L-alanyl-gamma-D-glutamyl-L-lysyl-D-alanyl-D-alanine + UDP-N-acetyl-D-glucosamine ⇌ Undecaprenyl-diphospho-N-acetylmuramoyl-(N-acetylglucosamine)-L-alanyl-gamma-D-glutamyl-L-lysyl-D-alanyl-D-alanine + UDP + H+  (cytosol)

Genes: k141_13_21, k141_38_11